N-glycan degradation in Salmonella enterica subsp enterica serovar Enteritidis str 648898 4 5
Subsystem of AGORA2 Salmonella enterica subsp enterica serovar Enteritidis str 648898 4 5, a genome-scale metabolic model of Salmonella enterica subsp enterica serovar Enteritidis str 648898 4 5, version 2.01. It holds 7 reactions and 8 genes.

reaction | equation | compartment | EC | gene rule | PMID
alpha-L-fucoside fucohydrolase | alpha-L-Fucoside + H2O <-> L-fucose + alcohol | cytosol | - | WP_000024767.1 | -
CMP-N-acetylneuraminate:alpha-N-acetylneuraminyl-2,3-beta-D-galactoside alpha-2,8-N-acetylneuraminyltransferase | CMP-N-acetyl-beta-neuraminate(2-) + alpha-N-acetylneuraminosyl-(2->3)-beta-D-galactosyl-(1->4)-beta-D-glucosylceramide(1-) <-> CMP + GD3 + H+ | cytosol | - | SEEE9845_RS41235 or WP_000348077.1 | -
CMP-N-acetylneuraminate:alpha-N-acetylneuraminyl-2,3-beta-D-galactoside alpha-2,8-N-acetylneuraminyltransferase | alpha-N-Acetylneuraminyl-2,3-beta-D-galactosyl-R + CMP-N-acetyl-beta-neuraminate(2-) <-> alpha-N-Acetylneuraminyl-2,8-alpha-N-acetylneuraminyl-2,3-beta-D- galactosyl-R + CMP + H+ | cytosol | - | SEEE9845_RS41235 or WP_000348077.1 | -
Acylneuraminyl hydrolase | N-acetylneuraminate + GT1b <-> GQ1 + H2O | cytosol | - | WP_000871548.1 or SEEE9845_RS33505 | -
Acylneuraminyl hydrolase | N-acetylneuraminate + D-galactosyl-N-acylsphingosine + H+ <-> N-Acetylneuraminyl-Galactosylceramide + H2O | cytosol | - | SEEE9845_RS33505 or WP_000871548.1 | -
Dolichyl-beta-D-mannosyl-phosphate dolichylphosphohydrolase | Dolichyl phosphate D-mannose, human liver homolog + 10 H2O <-> dolichyl phosphate(2-) + 10 H+ + 10 D-Mannose | cytosol | - | WP_000595624.1 | -
UDP-alpha-D-galactose:D-galactosyl-(1->4)-beta-D-glucosyl-R 3-beta-galactosyltransferase | D-Galactosyl-1,4-beta-D-glucosyl-R + UDP-D-galactose(2-) <-> D-Galactosyl-1,3-beta-D-galactosyl-1,4-beta-D-glucosyl-R + H+ + UDP | cytosol | - | WP_000741216.1 or SEEE9845_RS37345 | -

Genes: WP_000024767.1, SEEE9845_RS41235, WP_000348077.1, WP_000871548.1, SEEE9845_RS33505, WP_000595624.1, WP_000741216.1, SEEE9845_RS37345